Pathway: Novobiocin biosynthesis - Helicobacter pylori oki898
KEGG pathway hpyj00401
Organism: Helicobacter pylori oki898 (Prokaryotes > Bacteria > Campylobacterota > Helicobacter)
Projected from a reference pathway through KEGG orthologs, so not all of it need apply to this organism.
Class: Metabolism > Biosynthesis of other secondary metabolites

## Reactions
* L-Tyrosine <=> 3-(4-Hydroxyphenyl)pyruvate. L-Tyrosine + 2-Oxoglutarate <=> 3-(4-Hydroxyphenyl)pyruvate + L-Glutamate (R00734, EC 2.6.1.1). Catalysed by aspartate aminotransferase: HPOKI898_03660.
* Prephenate => 3-(4-Hydroxyphenyl)pyruvate. Prephenate + NAD+ <=> 3-(4-Hydroxyphenyl)pyruvate + CO2 + NADH + H+ (R01728, EC 1.3.1.12). Catalysed by prephenate dehydrogenase: HPOKI898_00385.

## Compounds on the reference map, across all species
L-Tyrosine; L-Proline; Prephenate; 3-(4-Hydroxyphenyl)pyruvate; Coumermycin A1; Novobiocin; Clorobiocin; 3-Dimethylallyl-4-hydroxyphenylpyruvate; 3-Dimethylallyl-4-hydroxymandelic acid; 3-Dimethylallyl-4-hydroxybenzoate; 3-Dimethylallyl-4-hydroxybenzaldehyde; 3-Dimethylallyl-beta-hydroxy-L-tyrosyl-[pcp]; L-Tyrosyl-[pcp]; beta-Hydroxy-L-tyrosyl-[pcp]; beta-Keto-L-tyrosyl-[pcp]; 2-Hydroxy-beta-keto-L-tyrosyl-[pcp]; 3-Amino-4,7-dihydroxycoumarin; 3-Amino-4,7-dihydroxy-8-chlorocoumarin; L-Prolyl-[pcp]; Chlorobiocic acid; Novclobiocin 105; Novclobiocin 104; Novobiocic acid; Demethyldecarbamoylnovobiocin; Decarbamoylnovobiocin; 3-Methylpyrrole-2,4-dicarboxylic acid; Coumermic acid; Coumermycin D; dTDP-5-dimethyl-L-lyxose; Pyrrole-2-carbonyl-[pcp]; 8-Demethylnovobiocic acid; 5-[[(4,7-Dihydroxy-2-oxo-2H-1-benzopyran-3-yl)amino]carbonyl]-4-methyl-1H-pyrrole-3-carboxylate

## Related pathways
* Arginine and proline metabolism; Phenylalanine, tyrosine and tryptophan biosynthesis
